Phenylalanine, tyrosine and tryptophan biosynthesis in Alkaliphilus oremlandii (strain OhILAs)
Subsystem of Path2Models BMID000000140821, a genome-scale metabolic model of Alkaliphilus oremlandii (strain OhILAs). It holds 19 reactions and 23 genes.
The model assigns no subsystems; reactions are grouped by the KEGG pathway of their KEGG reaction, so a group may be only a fragment of its pathway. Arrows are two-way because the pipeline did not curate directions.

reaction | equation | compartment | EC | gene rule | PMID
MNXR32524_i: L-tyrosine:2-oxoglutarate aminotransferase | 2-oxoglutarate + L-tyrosine zwitterion ⇌ 3-(4-hydroxyphenyl)pyruvate + L-glutamate | intracellular | 2.6.1.1, 2.6.1.5, 2.6.1.57, 2.6.1.9 | Clos_0851 or Clos_1546 or Clos_0073 | -
MNXR14134_i: L-Tyrosine:oxygen oxidoreductase (deaminating) | H(+) + H2O + dioxygen + L-tyrosine zwitterion ⇌ H(+) + NH4(+) + 3-(4-hydroxyphenyl)pyruvate + hydrogen peroxide | intracellular | 1.4.3.2 | Clos_0073 or Clos_0851 or Clos_1546 | -
MNXR18726_i: L-tyrosine:pyruvate aminotransferase | pyruvate + L-tyrosine zwitterion ⇌ 3-(4-hydroxyphenyl)pyruvate + L-alanine zwitterion | intracellular | 2.6.1.58 | Clos_0073 or Clos_0851 or Clos_1546 | -
MNXR8072_i: L-phenylalanine:pyruvate aminotransferase | pyruvate + L-phenylalanine ⇌ keto-phenylpyruvate + L-alanine zwitterion | intracellular | 2.6.1.58 | Clos_0073 or Clos_0851 or Clos_1546 | -
MNXR32168_i: L-Phenylalanine:2-oxoglutarate aminotransferase | 2-oxoglutarate + L-phenylalanine ⇌ keto-phenylpyruvate + L-glutamate | intracellular | 2.6.1.1, 2.6.1.24, 2.6.1.42, 2.6.1.5, 2.6.1.57, 2.6.1.58, 2.6.1.60, 2.6.1.7, 2.6.1.9 | Clos_0073 or Clos_0851 or Clos_1546 or MetaCyc_GHBG_2084_MONOMER or MetaCyc_GHBG_2365_MONOMER | -
MNXR7121_i: L-phenylalanine:NAD+ oxidoreductase (deaminating) | H2O + NAD(+) + L-phenylalanine ⇌ H(+) + NADH(2-) + NH4(+) + keto-phenylpyruvate | intracellular | 1.4.1.20, 1.4.1.9 | Clos_0073 or Clos_0851 or Clos_1546 | -
MNXR56274_i: shikimate:NAD+ 3-oxidoreductase | H(+) + NADH(2-) + 3-Dehydroshikimate ⇌ shikimate + NAD(+) | intracellular | 1.1.1.-, 1.1.1.25, 1.1.1.282 | Clos_0042 | -
MNXR5878_i: L-quinate:NAD+ 3-oxidoreductase | H(+) + NADH(2-) + (-)-3-dehydroquinate ⇌ (-)-quinate + NAD(+) | intracellular | 1.1.1.24, 1.1.1.282 | MetaCyc_GHBG_2479_MONOMER | -
MNXR4842_i: ATP:shikimate 3-phosphotransferase | H(+) + 3-phosphoshikimate + ADP ⇌ ATP + shikimate | intracellular | 2.7.1.71 | Clos_1625 or MetaCyc_GHBG_1655_MONOMER | -
MNXR55917_i: Shikimate:NADP+ 3-oxidoreductase | H(+) + NADPH + 3-Dehydroshikimate ⇌ NADP(+) + shikimate | intracellular | 1.1.1.25, 1.1.1.282 | Clos_0042 or MetaCyc_GHBG_48_MONOMER or MetaCyc_GHBG_2479_MONOMER | -
MNXR59365_i: Shikimate:pyrroloquinoline-quinone 3-oxidoreductase | 3-Dehydroshikimate + pyrroloquinoline quinol(3-) ⇌ pyrroloquinoline quinone + shikimate | intracellular | 1.1.5.8, 1.1.99.25 | Clos_0042 | -
MNXR10200_i: L-Phenylalanine:oxygen oxidoreductase (deaminating) | H2O + dioxygen + L-phenylalanine ⇌ NH4(+) + keto-phenylpyruvate + hydrogen peroxide | intracellular | 1.4.3.2 | Clos_0073 or Clos_0851 or Clos_1546 | -
MNXR1486_i: Phosphoenolpyruvate:D-erythrose-4-phosphate C-(1-carboxyvinyl)transferase (phosphate hydrolysing, 2-carboxy-2-oxoethyl-forming) | H2O + D-erythrose 4-phosphate(2-) + phosphoenolpyruvate ⇌ 7-phospho-2-dehydro-3-deoxy-D-arabino-heptonate + phosphate | intracellular | 2.5.1.54, 4.1.2.15 | Clos_1413 or MetaCyc_GHBG_1443_MONOMER | -
MNXR1594_i: 2-Dehydro-3-deoxy-D-arabino-heptonate 7-phosphate phosphate-lyase (cyclyzing) | (-)-3-dehydroquinate + phosphate ⇌ 7-phospho-2-dehydro-3-deoxy-D-arabino-heptonate | intracellular | 4.2.3.4, 4.6.1.3 | Clos_1358 or MetaCyc_GHBG_1388_MONOMER | -
MNXR1160_i: 5-O-(1-Carboxyvinyl)-3-phosphoshikimate phosphate-lyase (chorismate-forming) | chorismate(2-) + phosphate ⇌ 5-O-(1-carboxylatovinyl)-3-phosphonatoshikimate | intracellular | 4.2.3.5 | Clos_1357 or MetaCyc_GHBG_1387_MONOMER | -
MNXR4464_i: Phosphoenolpyruvate:3-phosphoshikimate 5-O-(1-carboxyvinyl)-transferase | 3-phosphoshikimate + phosphoenolpyruvate ⇌ 5-O-(1-carboxylatovinyl)-3-phosphonatoshikimate + phosphate | intracellular | 2.5.1.19 | Clos_1359 or MetaCyc_GHBG_1389_MONOMER | -
MNXR1159_i: Chorismate pyruvatemutase | chorismate(2-) ⇌ prephenate | intracellular | 5.4.99.5 | Clos_1565 or Clos_1956 or MetaCyc_GHBG_1595_MONOMER | -
MNXR55233_i: 3-Dehydroquinate hydro-lyase | H2O + 3-Dehydroshikimate ⇌ (-)-3-dehydroquinate | intracellular | 4.2.1.10 | Clos_2337 or MetaCyc_GHBG_2398_MONOMER | -
MNXR55234_i: 3-dehydroshikimate hydro-lyase | 3-Dehydroshikimate ⇌ H2O + 3,4-dihydroxybenzoate | intracellular | 4.2.1.118 | - | -